One subsystem of GCA_900475675.1 (dienerlab/2026_strain_course), a genome-scale metabolic model of an organism or community that the file does not name: 52 reactions.

reaction | equation | compartment | EC | gene rule | PMID
Succinyl-CoA:acetyl-CoA C-acyltransferase | CoA + 3-Oxoadipyl-CoA → Acetyl-CoA + Succinyl-CoA | cytosol | 2.3.1.16, 2.3.1.9 | - | -
acetyl-CoA:propanoyl-CoA 2-C-acetyltransferase | Acetyl-CoA + Propionyl-CoA ⇌ CoA + 2-Methylacetoacetyl-CoA | cytosol | 2.3.1.16, 2.3.1.9 | - | -
butanoyl-CoA:acetyl-CoA C-butanoyltransferase | Acetyl-CoA + Butyryl-CoA ⇌ CoA + 3-Oxohexanoyl-CoA | cytosol | 2.3.1.16, 2.3.1.9 | - | -
Octanoyl-CoA:acetyl-CoA C-acyltransferase | Acetyl-CoA + Octanoyl-CoA ⇌ CoA + 3-Oxodecanoyl-CoA | cytosol | 2.3.1.16, 2.3.1.9 | - | -
myristoyl-CoA:acetylCoA C-myristoyltransferase | Acetyl-CoA + Myristoyl-CoA ⇌ CoA + 3-Oxopalmitoyl-CoA | cytosol | 2.3.1.16, 2.3.1.9 | - | -
Decanoyl-CoA:acetyl-CoA C-acyltransferase | Acetyl-CoA + Decanoyl-CoA ⇌ CoA + 3-Oxododecanoyl-CoA | cytosol | 2.3.1.16, 2.3.1.9 | - | -
Hexanoyl-CoA:acetyl-CoA C-acyltransferase | Acetyl-CoA + Hexanoyl-CoA ⇌ CoA + 3-Oxooctanoyl-CoA | cytosol | 2.3.1.16, 2.3.1.9 | - | -
rxn03796 | CoA + Benzoyl acetyl-CoA ⇌ H+ + Acetyl-CoA + Benzoyl-CoA | cytosol | 2.3.1.16, 2.3.1.9 | - | -
Acyl-CoA:acetyl-CoA C-acyltransferase | Acetyl-CoA + Acyl-CoA ⇌ CoA + 3-Oxoacyl-CoA | cytosol | 2.3.1.16, 2.3.1.9 | - | -
Lauroyl-CoA:acetyl-CoA C-acyltransferase | Acetyl-CoA + Lauroyl-CoA ⇌ CoA + 3-Oxotetradecanoyl-CoA | cytosol | 2.3.1.16, 2.3.1.9 | - | -
rxn07681 | Acetyl-CoA + OPC6-CoA ⇌ CoA + 3-Oxo-OPC8-CoA | cytosol | 2.3.1.16, 2.3.1.9 | - | -
rxn07685 | Acetyl-CoA + OPC4-CoA ⇌ CoA + 3-Oxo-OPC6-CoA | cytosol | 2.3.1.16, 2.3.1.9 | - | -
rxn07689 | Acetyl-CoA + (+)-7-Isojasmonic acid CoA ⇌ CoA + 3-Oxo-OPC4-CoA | cytosol | 2.3.1.16, 2.3.1.9 | - | -
rxn07727 | Acetyl-CoA + (4Z,7Z,10Z,13Z,16Z,19Z)-Docosahexaenoyl-CoA ⇌ CoA + (6Z,9Z,12Z,15Z,18Z,21Z)-3-Oxotetracosahexa-6,9,12,15,18,21-enoyl-CoA | cytosol | 2.3.1.16, 2.3.1.9 | - | -
rxn07743 | Acetyl-CoA + (4Z,7Z,10Z,13Z,16Z)-Docosapentaenoyl-CoA ⇌ CoA + (6Z,9Z,12Z,15Z,18Z)-3-Oxotetracosapenta-6,9,12,15,18-enoyl-CoA | cytosol | 2.3.1.16, 2.3.1.9 | - | -
7-methyl-3-oxo-6-octenoyl-CoA:acetyl-CoA C-acyltransferase | CoA + 7-Methyl-3-oxo-6-octenoyl-CoA ⇌ Acetyl-CoA + 5-Methylhex-4-enoyl-CoA | cytosol | 2.3.1.16, 2.3.1.9 | - | -
3-methylcrotonyl-CoA:acetyl-CoA C-acyltransferase | CoA + 5-Methyl-3-oxo-4-hexenoyl-CoA ⇌ H+ + Acetyl-CoA + Dimethylacryloyl-CoA | cytosol | 2.3.1.16, 2.3.1.9 | - | -
Butanoate:CoA ligase (AMP-forming) | ATP + CoA + Butyrate → PPi + H+ + AMP + Butyryl-CoA | cytosol | 6.2.1.2, 6.2.1.3 | - | -
Palmitate:CoA ligase (AMP-forming) | ATP + CoA + Palmitate → PPi + H+ + AMP + Palmitoyl-CoA | cytosol | 6.2.1.2, 6.2.1.3 | - | -
acetyl-CoA C-acyltransferase, putative / 3-ketoacyl-CoA thiolase, putative | CoA + 3alpha,7alpha-Dihydroxy-5beta-24-oxocholestanoyl-CoA → Propionyl-CoA + Chenodeoxyglycocholoyl-CoA | cytosol | 2.3.1.16, 2.3.1.9 | - | -
FACOAL140(ISO) | ATP + CoA + fa1 → PPi + AMP + fa1coa | cytosol | 6.2.1.2, 6.2.1.3 | - | -
FACOAL150(anteiso) | ATP + CoA + fa4 → PPi + AMP + fa4coa | cytosol | 6.2.1.2, 6.2.1.3 | - | -
FACOAL150(ISO) | ATP + CoA + fa3 → PPi + AMP + fa3coa | cytosol | 6.2.1.2, 6.2.1.3 | - | -
FACOAL160(ISO) | ATP + CoA + fa6 → PPi + AMP + fa6coa | cytosol | 6.2.1.2, 6.2.1.3 | - | -
FACOAL170(anteiso) | ATP + CoA + fa12 → PPi + AMP + fa12coa | cytosol | 6.2.1.2, 6.2.1.3 | - | -
FACOAL170(ISO) | ATP + CoA + fa11 → PPi + AMP + fa11coa | cytosol | 6.2.1.2, 6.2.1.3 | - | -
acyl-coenzyme A ligase | ATP + CoA + Myristic acid → PPi + H+ + AMP + Myristoyl-CoA | cytosol | 6.2.1.2, 6.2.1.3 | - | -
fatty-acid-CoA ligase (decanoate transport via vectoral Co-A coupling) | ATP [cytosol] + CoA [cytosol] + H+ [extracellular space] + Decanoate [extracellular space] → PPi [cytosol] + 2 H+ [cytosol] + AMP [cytosol] + Decanoyl-CoA [cytosol] | several | 6.2.1.2, 6.2.1.3 | - | -
fatty-acid-CoA ligase (dodecanoate transport via vectoral Co-A coupling) | ATP [cytosol] + CoA [cytosol] + H+ [extracellular space] + ddca [extracellular space] → PPi [cytosol] + 2 H+ [cytosol] + AMP [cytosol] + Lauroyl-CoA [cytosol] | several | 6.2.1.2, 6.2.1.3 | - | -
fatty-acid-CoA ligase (tetradecanoate transport via vectoral Co-A coupling) | ATP [cytosol] + CoA [cytosol] + H+ [extracellular space] + Myristic acid [extracellular space] → PPi [cytosol] + 2 H+ [cytosol] + AMP [cytosol] + Myristoyl-CoA [cytosol] | several | 6.2.1.2, 6.2.1.3 | - | -
fatty-acid-CoA ligase (tetradecenoate transport via vectoral Co-A coupling) | ATP [cytosol] + CoA [cytosol] + H+ [extracellular space] + tetradecenoate [extracellular space] → PPi [cytosol] + H+ [cytosol] + AMP [cytosol] + Tetradecenoyl-CoA [cytosol] | several | 6.2.1.2, 6.2.1.3 | - | -
fatty-acid-CoA ligase (hexadecanoate transport via vectoral Co-A coupling) | ATP [cytosol] + CoA [cytosol] + H+ [extracellular space] + Palmitate [extracellular space] → PPi [cytosol] + 2 H+ [cytosol] + AMP [cytosol] + Palmitoyl-CoA [cytosol] | several | 6.2.1.2, 6.2.1.3 | - | -
fatty-acid-CoA ligase (hexadecenoate transport via vectoral Co-A coupling) | ATP [cytosol] + CoA [cytosol] + H+ [extracellular space] + hexadecenoate [extracellular space] → PPi [cytosol] + H+ [cytosol] + AMP [cytosol] + Hexadecenoyl-CoA [cytosol] | several | 6.2.1.2, 6.2.1.3 | - | -
fatty-acid-CoA ligase (octadecanoate transport via vectoral Co-A coupling) | ATP [cytosol] + CoA [cytosol] + H+ [extracellular space] + ocdca [extracellular space] → PPi [cytosol] + 2 H+ [cytosol] + AMP [cytosol] + strcoa [cytosol] | several | 6.2.1.2, 6.2.1.3 | - | -
fatty-acid-CoA ligase (octadecenoate transport via vectoral Co-A coupling) | ATP [cytosol] + CoA [cytosol] + H+ [extracellular space] + octadecenoate [extracellular space] → PPi [cytosol] + H+ [cytosol] + AMP [cytosol] + Octadecenoyl-CoA [cytosol] | several | 6.2.1.2, 6.2.1.3 | - | -
fatty-acid-CoA ligase (hexanoate transport via vectoral Co-A coupling) | ATP [cytosol] + CoA [cytosol] + H+ [extracellular space] + Hexanoate [extracellular space] → PPi [cytosol] + 2 H+ [cytosol] + AMP [cytosol] + Hexanoyl-CoA [cytosol] | several | 6.2.1.2, 6.2.1.3 | - | -
fatty-acid-CoA ligase (octanoate transport via vectoral Co-A coupling) | ATP [cytosol] + CoA [cytosol] + H+ [extracellular space] + octanoate [extracellular space] → PPi [cytosol] + 2 H+ [cytosol] + AMP [cytosol] + Octanoyl-CoA [cytosol] | several | 6.2.1.2, 6.2.1.3 | - | -
3-ketoacyl-CoA thiolase | CoA + 3-Oxostearoyl-CoA → H+ + Acetyl-CoA + Palmitoyl-CoA | cytosol | 2.3.1.16, 2.3.1.9 | - | -
octanoyl-CoA ligase | ATP + CoA + octanoate → PPi + H+ + AMP + Octanoyl-CoA | cytosol | 6.2.1.2, 6.2.1.3 | - | -
fatty-acid--CoA ligase (octadecynoate) | ATP + CoA + octadecynoate → PPi + AMP + Octadecynoyl-CoA | cytosol | 6.2.1.2, 6.2.1.3 | - | -
acyl-coenzyme A ligase | ATP + CoA + ocdca → PPi + H+ + AMP + strcoa | cytosol | 6.2.1.2, 6.2.1.3 | - | -
acyl-coenzyme A ligase | ATP + CoA + ddca → PPi + H+ + AMP + Lauroyl-CoA | cytosol | 6.2.1.2, 6.2.1.3 | - | -
fatty-acid--CoA ligase (decanoate), peroxisomal | ATP + CoA + Decanoate → PPi + H+ + AMP + Decanoyl-CoA | cytosol | 6.2.1.2, 6.2.1.3 | - | -
fatty-acid--CoA ligase (Iso-C16:1) | ATP + CoA + Fatty acid (Iso-C16:1) ⇌ PPi + H+ + AMP + Iso-C16:1 CoA | cytosol | 6.2.1.2, 6.2.1.3 | - | -
fatty-acid--CoA ligase (anteiso-C17:1) | ATP + CoA + Fatty acid (Anteiso-C17:1) ⇌ PPi + H+ + AMP + Anteiso-C17:1 CoA | cytosol | 6.2.1.2, 6.2.1.3 | - | -
fatty-acid--CoA ligase (Iso-C17:1) | ATP + CoA + Fatty acid (Iso-C17:1) ⇌ PPi + H+ + AMP + Iso-C17:1 CoA | cytosol | 6.2.1.2, 6.2.1.3 | - | -
fatty-acid--CoA ligase (Iso-C14:0) | ATP + CoA + fa1 → PPi + AMP + Iso-C14:0 CoA | cytosol | 6.2.1.2, 6.2.1.3 | - | -
fatty-acid--CoA ligase (anteiso-C15:0) | ATP + CoA + fa4 → PPi + AMP + Anteiso-C15:0 CoA | cytosol | 6.2.1.2, 6.2.1.3 | - | -
fatty-acid--CoA ligase (Iso-C15:0) | ATP + CoA + fa3 → PPi + AMP + Iso-C15:0 CoA | cytosol | 6.2.1.2, 6.2.1.3 | - | -
fatty-acid--CoA ligase (Iso-C16:0) | ATP + CoA + fa6 → PPi + AMP + Iso-C16:0 CoA | cytosol | 6.2.1.2, 6.2.1.3 | - | -
fatty-acid--CoA ligase (Iso-C17:0) | ATP + CoA + fa11 → PPi + AMP + Iso-C17:0 CoA | cytosol | 6.2.1.2, 6.2.1.3 | - | -
acyl coa transferase (c18:1(c9)) | ATP + CoA + Oleate → PPi + H+ + AMP + cis-octadec-9-enoyl-coa | cytosol | 6.2.1.2, 6.2.1.3 | - | -

Subsystem: fatty acid salvage